One subsystem of EMBL GEMs Alistipes ihumii AP11, a genome-scale metabolic model of Alistipes ihumii AP11: 128 reactions and 13 genes.
The model file names no subsystems; reactions are grouped by the subsystem or pathway that their identifiers have in BiGG, VMH, KEGG or MetaCyc, so a group may be only a fragment of its pathway.

- Dodecanoyl-ACP (n-C12:0ACP) + H+ + Phosphate -> Acyl carrier protein + Dodecanoly-phosphate (n-C12:0) in the cytosol. Acyl-(acyl carrier protein):phosphate acyltransferase (C12:0), encoded by WP_074431116.1.
- Dodecanoly-phosphate (n-C12:0) + Glycerol 3-phosphate -> 1-dodecanoyl-sn-glycerol 3-phosphate + H+ + Phosphate in the cytosol. Acyl-phosphate:glycerol-3-phosphate acyltransferase (C12:0), encoded by plsY [WP_019245649_1].
- 1-dodecanoyl-sn-glycerol 3-phosphate + Dodecanoyl-ACP (n-C12:0ACP) -> Acyl carrier protein + 1,2-didodecanoyl-sn-glycerol 3-phosphate in the cytosol. 1-tetradecanoyl-sn-glycerol 3-phosphate O-acyltransferase (n-C12:0) (EC 2.3.1.51), encoded by NQ491_RS08280 [WP_019246643_1].
- CTP + H+ + 1,2-didodecanoyl-sn-glycerol 3-phosphate -> CDP-1,2-didodecanoylglycerol + Diphosphate in the cytosol. CDP-diacylglycerol synthetase (n-C12:0) (EC 2.7.7.41), encoded by NQ491_RS04865 [WP_019246470_1] or NQ491_RS05425 [WP_019246591_1].
- CDP-1,2-didodecanoylglycerol + Glycerol 3-phosphate -> CMP + H+ + Phosphatidylglycerophosphate (didodecanoyl, n-C12:0) in the cytosol. Phosphatidylglycerol synthase (n-C12:0) (EC 2.7.8.5), no gene assigned.
- CDP-1,2-didodecanoylglycerol + L-Serine -> CMP + H+ + Phosphatidylserine (didodecanoyl, n-C12:0) in the cytosol. Phosphatidylserine syntase (n-C12:0) (EC 2.7.8.8), encoded by pssA [WP_019246556_1].
- H+ + Phosphatidylserine (didodecanoyl, n-C12:0) -> CO2 + Phosphatidylethanolamine (didodecanoyl, n-C12:0) in the cytosol. Phosphatidylserine decarboxylase (n-C12:0) (EC 4.1.1.65), encoded by NQ491_RS05420 [WP_019246590_1].
- Dodecanoly-phosphate (n-C12:0) + H2O -> Dodecanoate (n-C12:0) + 2 H+ + Phosphate in the cytosol. Acylphosphatase (C12:0), no gene assigned.
- 2-Acyl-sn-glycero-3-phosphoethanolamine (n-C12:0) + ATP + Dodecanoate (n-C12:0) -> AMP + Phosphatidylethanolamine (didodecanoyl, n-C12:0) + Diphosphate in the cytosol. 2-acyl-glycerophospho-ethanolamine acyltransferase (n-C12:0), encoded by NQ491_RS09780 [WP_019245747_1].
- 2-Acyl-sn-glycero-3-phosphoglycerol (n-C12:0) + ATP + Dodecanoate (n-C12:0) -> AMP + Phosphatidylglycerol (didodecanoyl, n-C12:0) + Diphosphate in the cytosol. 2-acyl-glycerophospho-glycerol acyltransferase (n-C12:0), encoded by NQ491_RS09780 [WP_019245747_1].
- H+ + Myristoyl-ACP (n-C14:0ACP) + Phosphate -> Acyl carrier protein + Tetradecanoyl-phosphate (n-C14:0) in the cytosol. Acyl-(acyl carrier protein):phosphate acyltransferase (C14:0), encoded by WP_074431116.1.
- Glycerol 3-phosphate + Tetradecanoyl-phosphate (n-C14:0) -> 1-tetradecanoyl-sn-glycerol 3-phosphate + H+ + Phosphate in the cytosol. Acyl-phosphate:glycerol-3-phosphate acyltransferase (C14:0), encoded by plsY [WP_019245649_1].
- 1-tetradecanoyl-sn-glycerol 3-phosphate + Myristoyl-ACP (n-C14:0ACP) -> Acyl carrier protein + 1,2-ditetradecanoyl-sn-glycerol 3-phosphate in the cytosol. 1-tetradecanoyl-sn-glycerol 3-phosphate O-acyltransferase (n-C14:0) (EC 2.3.1.51), encoded by NQ491_RS08280 [WP_019246643_1].
- CTP + H+ + 1,2-ditetradecanoyl-sn-glycerol 3-phosphate -> CDP-1,2-ditetradecanoylglycerol + Diphosphate in the cytosol. CDP-diacylglycerol synthetase (n-C14:0) (EC 2.7.7.41), encoded by NQ491_RS04865 [WP_019246470_1] or NQ491_RS05425 [WP_019246591_1].
- CDP-1,2-ditetradecanoylglycerol + Glycerol 3-phosphate -> CMP + H+ + Phosphatidylglycerophosphate (ditetradecanoyl, n-C14:0) in the cytosol. Phosphatidylglycerol synthase (n-C14:0), no gene assigned.
- CDP-1,2-ditetradecanoylglycerol + L-Serine -> CMP + H+ + Phosphatidylserine (ditetradecanoyl, n-C14:0) in the cytosol. Phosphatidylserine syntase (n-C14:0), encoded by pssA [WP_019246556_1].
- H+ + Phosphatidylserine (ditetradecanoyl, n-C14:0) -> CO2 + Phosphatidylethanolamine (ditetradecanoyl, n-C14:0) in the cytosol. Phosphatidylserine decarboxylase (n-C14:0), encoded by NQ491_RS05420 [WP_019246590_1].
- H+ + Phosphate + Cis-tetradec-7-enoyl-[acyl-carrier protein] (n-C14:1) -> Acyl carrier protein + Tetradecanoyl-phosphate (n-C14:1) in the cytosol. Acyl-(acyl carrier protein):phosphate acyltransferase (C14:1), encoded by WP_074431116.1.
- Glycerol 3-phosphate + Tetradecanoyl-phosphate (n-C14:1) -> 1-tetradec-7-enoyl-sn-glycerol 3-phosphate + H+ + Phosphate in the cytosol. Acyl-phosphate:glycerol-3-phosphate acyltransferase (C14:1), encoded by plsY [WP_019245649_1].
- 1-tetradec-7-enoyl-sn-glycerol 3-phosphate + Cis-tetradec-7-enoyl-[acyl-carrier protein] (n-C14:1) -> Acyl carrier protein + 1,2-ditetradec-7-enoyl-sn-glycerol 3-phosphate in the cytosol. 1-tetradec-7-enoyl-sn-glycerol 3-phosphate O-acyltransferase (n-C14:1) (EC 2.3.1.51), encoded by NQ491_RS08280 [WP_019246643_1].
- CTP + H+ + 1,2-ditetradec-7-enoyl-sn-glycerol 3-phosphate -> CDP-1,2-ditetradec-7-enoylglycerol + Diphosphate in the cytosol. CDP-diacylglycerol synthetase (n-C14:1) (EC 2.7.7.41), encoded by NQ491_RS05425 [WP_019246591_1].
- CDP-1,2-ditetradec-7-enoylglycerol + Glycerol 3-phosphate -> CMP + H+ + Phosphatidylglycerophosphate (ditetradec-7-enoyl, n-C14:1) in the cytosol. Phosphatidylglycerol synthase (n-C14:1), no gene assigned.
- CDP-1,2-ditetradec-7-enoylglycerol + L-Serine -> CMP + H+ + Phosphatidylserine (ditetradec-7-enoyl, n-C14:1) in the cytosol. Phosphatidylserine syntase (n-C14:1), encoded by pssA [WP_019246556_1].
- H+ + Phosphatidylserine (ditetradec-7-enoyl, n-C14:1) -> CO2 + Phosphatidylethanolamine (ditetradec-7-enoyl, n-C14:1) in the cytosol. Phosphatidylserine decarboxylase (n-C14:1), encoded by NQ491_RS05420 [WP_019246590_1].
- H+ + Palmitoyl-ACP (n-C16:0ACP) + Phosphate -> Acyl carrier protein + Hexadecanoyl-phosphate (n-C16:0) in the cytosol. Acyl-(acyl carrier protein):phosphate acyltransferase (C16:0), encoded by WP_074431116.1.
- Glycerol 3-phosphate + Hexadecanoyl-phosphate (n-C16:0) -> 1-hexadecanoyl-sn-glycerol 3-phosphate + H+ + Phosphate in the cytosol. Acyl-phosphate:glycerol-3-phosphate acyltransferase (C16:0), encoded by plsY [WP_019245649_1].
- 1-hexadecanoyl-sn-glycerol 3-phosphate + Palmitoyl-ACP (n-C16:0ACP) -> Acyl carrier protein + 1,2-dihexadecanoyl-sn-glycerol 3-phosphate in the cytosol. 1-hexadecanoyl-sn-glycerol 3-phosphate O-acyltransferase (n-C16:0) (EC 2.3.1.51), encoded by NQ491_RS08280 [WP_019246643_1].
- CTP + H+ + 1,2-dihexadecanoyl-sn-glycerol 3-phosphate -> CDP-1,2-dihexadecanoylglycerol + Diphosphate in the cytosol. CDP-diacylglycerol synthetase (n-C16:0) (EC 2.7.7.41), encoded by NQ491_RS04865 [WP_019246470_1] or NQ491_RS05425 [WP_019246591_1].
- CDP-1,2-dihexadecanoylglycerol + Glycerol 3-phosphate -> CMP + H+ + Phosphatidylglycerophosphate (dihexadecanoyl, n-C16:0) in the cytosol. Phosphatidylglycerol synthase (n-C16:0) (EC 2.7.8.5), no gene assigned.
- CDP-1,2-dihexadecanoylglycerol + L-Serine -> CMP + H+ + Phosphatidylserine (dihexadecanoyl, n-C16:0) in the cytosol. Phosphatidylserine syntase (n-C16:0) (EC 2.7.8.8), encoded by pssA [WP_019246556_1].
- H+ + Phosphatidylserine (dihexadecanoyl, n-C16:0) -> CO2 + Phosphatidylethanolamine (dihexadecanoyl, n-C16:0) in the cytosol. Phosphatidylserine decarboxylase (n-C16:0) (EC 4.1.1.65), encoded by NQ491_RS05420 [WP_019246590_1].
- H+ + Cis-hexadec-9-enoyl-[acyl-carrier protein] (n-C16:1) + Phosphate -> Acyl carrier protein + Hexadecanoyl-phosphate (n-C16:1) in the cytosol. Acyl-(acyl carrier protein):phosphate acyltransferase (C16:1), encoded by WP_074431116.1.
- Glycerol 3-phosphate + Hexadecanoyl-phosphate (n-C16:1) -> 1-hexadec-9-enoyl-sn-glycerol 3-phosphate + H+ + Phosphate in the cytosol. Acyl-phosphate:glycerol-3-phosphate acyltransferase (C16:1), encoded by plsY [WP_019245649_1].
- 1-hexadec-9-enoyl-sn-glycerol 3-phosphate + Cis-hexadec-9-enoyl-[acyl-carrier protein] (n-C16:1) -> Acyl carrier protein + 1,2-dihexadec-9-enoyl-sn-glycerol 3-phosphate in the cytosol. 1-hexadec-7-enoyl-sn-glycerol 3-phosphate O-acyltransferase (n-C16:1) (EC 2.3.1.51), encoded by NQ491_RS08280 [WP_019246643_1].
- CTP + H+ + 1,2-dihexadec-9-enoyl-sn-glycerol 3-phosphate -> CDP-1,2-dihexadec-9-enoylglycerol + Diphosphate in the cytosol. CDP-diacylglycerol synthetase (n-C16:1) (EC 2.7.7.41), encoded by NQ491_RS04865 [WP_019246470_1] or NQ491_RS05425 [WP_019246591_1].
- CDP-1,2-dihexadec-9-enoylglycerol + Glycerol 3-phosphate -> CMP + H+ + Phosphatidylglycerophosphate (dihexadec-9-enoyl, n-C16:1) in the cytosol. Phosphatidylglycerol synthase (n-C16:1) (EC 2.7.8.5), no gene assigned.
- CDP-1,2-dihexadec-9-enoylglycerol + L-Serine -> CMP + H+ + Phosphatidylserine (dihexadec-9-enoyl, n-C16:1) in the cytosol. Phosphatidylserine syntase (n-C16:1) (EC 2.7.8.8), encoded by pssA [WP_019246556_1].
- H+ + Phosphatidylserine (dihexadec-9-enoyl, n-C16:1) -> CO2 + Phosphatidylethanolamine (dihexadec-9enoyl, n-C16:1) in the cytosol. Phosphatidylserine decarboxylase (n-C16:1) (EC 4.1.1.65), encoded by NQ491_RS05420 [WP_019246590_1].
- H+ + Octadecanoyl-ACP (n-C18:0ACP) + Phosphate -> Acyl carrier protein + Octadecanoyl-phosphate (n-C18:0) in the cytosol. Acyl-(acyl carrier protein):phosphate acyltransferase (C18:0), encoded by WP_074431116.1.
- Glycerol 3-phosphate + Octadecanoyl-phosphate (n-C18:0) -> 1-octadecanoyl-sn-glycerol 3-phosphate + H+ + Phosphate in the cytosol. Acyl-phosphate:glycerol-3-phosphate acyltransferase (C18:0), encoded by plsY [WP_019245649_1].
- 1-octadecanoyl-sn-glycerol 3-phosphate + Octadecanoyl-ACP (n-C18:0ACP) -> Acyl carrier protein + 1,2-dioctadecanoyl-sn-glycerol 3-phosphate in the cytosol. 1-octadecanoyl-sn-glycerol 3-phosphate O-acyltransferase (n-C18:0) (EC 2.3.1.51), encoded by NQ491_RS08280 [WP_019246643_1].
- CTP + H+ + 1,2-dioctadecanoyl-sn-glycerol 3-phosphate -> CDP-1,2-dioctadecanoylglycerol + Diphosphate in the cytosol. CDP-diacylglycerol synthetase (n-C18:0) (EC 2.7.7.41), encoded by NQ491_RS04865 [WP_019246470_1] or NQ491_RS05425 [WP_019246591_1].
- CDP-1,2-dioctadecanoylglycerol + Glycerol 3-phosphate -> CMP + H+ + Phosphatidylglycerophosphate (dioctadecanoyl, n-C18:0) in the cytosol. Phosphatidylglycerol synthase (n-C18:0) (EC 2.7.8.5), no gene assigned.
- CDP-1,2-dioctadecanoylglycerol + L-Serine -> CMP + H+ + Phosphatidylserine (dioctadecanoyl, n-C18:0) in the cytosol. Phosphatidylserine syntase (n-C18:0) (EC 2.7.8.8), encoded by pssA [WP_019246556_1].
- H+ + Phosphatidylserine (dioctadecanoyl, n-C18:0) -> CO2 + Phosphatidylethanolamine (dioctadecanoyl, n-C18:0) in the cytosol. Phosphatidylserine decarboxylase (n-C18:0) (EC 4.1.1.65), encoded by NQ491_RS05420 [WP_019246590_1].
- H+ + Cis-octadec-11-enoyl-[acyl-carrier protein] (n-C18:1) + Phosphate -> Acyl carrier protein + Octadecanoyl-phosphate (n-C18:1) in the cytosol. Acyl-(acyl carrier protein):phosphate acyltransferase (C18:1), encoded by WP_074431116.1.
- Glycerol 3-phosphate + Octadecanoyl-phosphate (n-C18:1) -> 1-octadec-11-enoyl-sn-glycerol 3-phosphate + H+ + Phosphate in the cytosol. Acyl-phosphate:glycerol-3-phosphate acyltransferase (C18:1), encoded by plsY [WP_019245649_1].
- 1-octadec-11-enoyl-sn-glycerol 3-phosphate + Cis-octadec-11-enoyl-[acyl-carrier protein] (n-C18:1) -> Acyl carrier protein + 1,2-dioctadec-11-enoyl-sn-glycerol 3-phosphate in the cytosol. 1-octadec-7-enoyl-sn-glycerol 3-phosphate O-acyltransferase (n-C18:1) (EC 2.3.1.51), encoded by NQ491_RS08280 [WP_019246643_1].
- CTP + H+ + 1,2-dioctadec-11-enoyl-sn-glycerol 3-phosphate -> CDP-1,2-dioctadec-11-enoylglycerol + Diphosphate in the cytosol. CDP-diacylglycerol synthetase (n-C18:1) (EC 2.7.7.41), encoded by NQ491_RS04865 [WP_019246470_1] or NQ491_RS05425 [WP_019246591_1].
- CDP-1,2-dioctadec-11-enoylglycerol + Glycerol 3-phosphate -> CMP + H+ + Phosphatidylglycerophosphate (dioctadec-11-enoyl, n-C18:1) in the cytosol. Phosphatidylglycerol synthase (n-C18:1) (EC 2.7.8.5), no gene assigned.
- CDP-1,2-dioctadec-11-enoylglycerol + L-Serine -> CMP + H+ + Phosphatidylserine (dioctadec-11-enoyl, n-C18:1) in the cytosol. Phosphatidylserine syntase (n-C18:1) (EC 2.7.8.8), encoded by pssA [WP_019246556_1].
- H+ + Phosphatidylserine (dioctadec-11-enoyl, n-C18:1) -> CO2 + Phosphatidylethanolamine (dioctadec-11-enoyl, n-C18:1) in the cytosol. Phosphatidylserine decarboxylase (n-C18:1) (EC 4.1.1.65), encoded by NQ491_RS05420 [WP_019246590_1].
- 1,2-Diacyl-sn-glycerol (dihexadec-9-enoyl, n-C16:1) + ATP -> ADP + H+ + 1,2-dihexadec-9-enoyl-sn-glycerol 3-phosphate in the cytosol. Diacylglycerol kinase (n-C16:1), no gene assigned.
- 2-dodecanoyl-sn-glycerol 3-phosphate + H2O -> Dodecanoate (n-C12:0) + Glycerol 3-phosphate + 2 H+ in the cytosol. Lysophospholipase L2 (2-acylglycerophosphotidate, n-C12:0) (EC 3.1.1.5), no gene assigned.
- Dodecanoyl-ACP (n-C12:0ACP) + Glycerol 3-phosphate -> 1-dodecanoyl-sn-glycerol 3-phosphate + Acyl carrier protein in the cytosol. Glycerol-3-phosphate acyltransferase (C12:0) (EC 2.3.1.15), encoded by WP_074431116.1.
- Glycerol 3-phosphate + Myristoyl-ACP (n-C14:0ACP) -> 1-tetradecanoyl-sn-glycerol 3-phosphate + Acyl carrier protein in the cytosol. Glycerol-3-phosphate acyltransferase (C14:0) (EC 2.3.1.15), encoded by WP_074431116.1.
- Glycerol 3-phosphate + Palmitoyl-ACP (n-C16:0ACP) -> 1-hexadecanoyl-sn-glycerol 3-phosphate + Acyl carrier protein in the cytosol. Glycerol-3-phosphate acyltransferase (C16:0) (EC 2.3.1.15), encoded by WP_074431116.1.
- Glycerol 3-phosphate + Cis-hexadec-9-enoyl-[acyl-carrier protein] (n-C16:1) -> 1-hexadec-9-enoyl-sn-glycerol 3-phosphate + Acyl carrier protein in the cytosol. Glycerol-3-phosphate acyltransferase (C16:1) (EC 2.3.1.15), encoded by WP_074431116.1.
- Glycerol 3-phosphate + Octadecanoyl-ACP (n-C18:0ACP) -> 1-octadecanoyl-sn-glycerol 3-phosphate + Acyl carrier protein in the cytosol. Glycerol-3-phosphate acyltransferase (C18:0) (EC 2.3.1.15), encoded by WP_074431116.1.
- Glycerol 3-phosphate + Cis-octadec-11-enoyl-[acyl-carrier protein] (n-C18:1) -> 1-octadec-11-enoyl-sn-glycerol 3-phosphate + Acyl carrier protein in the cytosol. Glycerol-3-phosphate acyltransferase (C18:1) (EC 2.3.1.15), encoded by WP_074431116.1.
- Glycerol 3-phosphate + NAD+ <-> Dihydroxyacetone phosphate + H+ + NADH in the cytosol. Glycerol-3-phosphate dehydrogenase (NAD) (EC 1.1.1.94), encoded by NQ491_RS05095 [WP_019246522_1].
- 2-tetradecanoyl-sn-glycerol 3-phosphate + H2O -> Glycerol 3-phosphate + 2 H+ + Tetradecanoate (n-C14:0) in the cytosol. Lysophospholipase L2 (2-acylglycerophosphotidate, n-C14:0) (EC 3.1.1.5), no gene assigned.
- 2-Acyl-sn-glycero-3-phosphoethanolamine (n-C14:0) + ATP + Tetradecanoate (n-C14:0) -> AMP + Phosphatidylethanolamine (ditetradecanoyl, n-C14:0) + Diphosphate in the cytosol. 2-acyl-glycerophospho-ethanolamine acyltransferase (n-C14:0), encoded by NQ491_RS09780 [WP_019245747_1].
- 2-Acyl-sn-glycero-3-phosphoglycerol (n-C14:0) + ATP + Tetradecanoate (n-C14:0) -> AMP + Phosphatidylglycerol (ditetradecanoyl, n-C14:0) + Diphosphate in the cytosol. 2-acyl-glycerophospho-glycerol acyltransferase (n-C14:0), encoded by NQ491_RS09780 [WP_019245747_1].
- 2-tetradec-7-enoyl-sn-glycerol 3-phosphate + H2O -> Glycerol 3-phosphate + 2 H+ + Tetradecenoate (n-C14:1) in the cytosol. Lysophospholipase L2 (2-acylglycerophosphotidate, n-C14:1) (EC 3.1.1.5), no gene assigned.
- 2-Acyl-sn-glycero-3-phosphoethanolamine (n-C14:1) + ATP + Tetradecenoate (n-C14:1) -> AMP + Phosphatidylethanolamine (ditetradec-7-enoyl, n-C14:1) + Diphosphate in the cytosol. 2-acyl-glycerophospho-ethanolamine acyltransferase (n-C14:1), encoded by NQ491_RS09780 [WP_019245747_1].
- 2-Acyl-sn-glycero-3-phosphoglycerol (n-C14:1) + ATP + Tetradecenoate (n-C14:1) -> AMP + Phosphatidylglycerol (ditetradec-7-enoyl, n-C14:1) + Diphosphate in the cytosol. 2-acyl-glycerophospho-glycerol acyltransferase (n-C14:1), encoded by NQ491_RS09780 [WP_019245747_1].
- 2-hexadecanoyl-sn-glycerol 3-phosphate + H2O -> Glycerol 3-phosphate + 2 H+ + Hexadecanoate (n-C16:0) in the cytosol. Lysophospholipase L2 (2-acylglycerophosphotidate, n-C16:0) (EC 3.1.1.5), no gene assigned.
- 2-Acyl-sn-glycero-3-phosphoethanolamine (n-C16:0) + ATP + Hexadecanoate (n-C16:0) -> AMP + Phosphatidylethanolamine (dihexadecanoyl, n-C16:0) + Diphosphate in the cytosol. 2-acyl-glycerophospho-ethanolamine acyltransferase (n-C16:0) (EC 2.3.1.40), encoded by NQ491_RS09780 [WP_019245747_1].
- 2-Acyl-sn-glycero-3-phosphoglycerol (n-C16:0) + ATP + Hexadecanoate (n-C16:0) -> AMP + Phosphatidylglycerol (dihexadecanoyl, n-C16:0) + Diphosphate in the cytosol. 2-acyl-glycerophospho-glycerol acyltransferase (n-C16:0), encoded by NQ491_RS09780 [WP_019245747_1].
- 2-hexadec-9-enoyl-sn-glycerol 3-phosphate + H2O -> Glycerol 3-phosphate + 2 H+ + Hexadecenoate (n-C16:1) in the cytosol. Lysophospholipase L2 (2-acylglycerophosphotidate, n-C16:1), no gene assigned.
- 2-Acyl-sn-glycero-3-phosphoethanolamine (n-C16:1) + ATP + Hexadecenoate (n-C16:1) -> AMP + Phosphatidylethanolamine (dihexadec-9enoyl, n-C16:1) + Diphosphate in the cytosol. 2-acyl-glycerophospho-ethanolamine acyltransferase (n-C16:1), encoded by NQ491_RS09780 [WP_019245747_1].
- 2-Acyl-sn-glycero-3-phosphoglycerol (n-C16:1) + ATP + Hexadecenoate (n-C16:1) -> AMP + Phosphatidylglycerol (dihexadec-9-enoyl, n-C16:1) + Diphosphate in the cytosol. 2-acyl-glycerophospho-glycerol acyltransferase (n-C16:1), encoded by NQ491_RS09780 [WP_019245747_1].
- 2-octadecanoyl-sn-glycerol 3-phosphate + H2O -> Glycerol 3-phosphate + 2 H+ + Octadecanoate (n-C18:0) in the cytosol. Lysophospholipase L2 (2-acylglycerophosphotidate, n-C18:0) (EC 3.1.1.5), no gene assigned.
- 2-Acyl-sn-glycero-3-phosphoethanolamine (n-C18:0) + ATP + Octadecanoate (n-C18:0) -> AMP + Phosphatidylethanolamine (dioctadecanoyl, n-C18:0) + Diphosphate in the cytosol. 2-acyl-glycerophospho-ethanolamine acyltransferase (n-C18:0) (EC 2.3.1.40), encoded by NQ491_RS09780 [WP_019245747_1].
- 2-Acyl-sn-glycero-3-phosphoglycerol (n-C18:0) + ATP + Octadecanoate (n-C18:0) -> AMP + Phosphatidylglycerol (dioctadecanoyl, n-C18:0) + Diphosphate in the cytosol. 2-acyl-glycerophospho-glycerol acyltransferase (n-C18:0), encoded by NQ491_RS09780 [WP_019245747_1].
- 2-octadec-11-enoyl-sn-glycerol 3-phosphate + H2O -> Glycerol 3-phosphate + 2 H+ + Octadecenoate (n-C18:1) in the cytosol. Lysophospholipase L2 (2-acylglycerophosphotidate, n-C18:1), no gene assigned.
- 2-Acyl-sn-glycero-3-phosphoethanolamine (n-C18:1) + ATP + Octadecenoate (n-C18:1) -> AMP + Phosphatidylethanolamine (dioctadec-11-enoyl, n-C18:1) + Diphosphate in the cytosol. 2-acyl-glycerophospho-ethanolamine acyltransferase (n-C18:1), encoded by NQ491_RS09780 [WP_019245747_1].
- 2-Acyl-sn-glycero-3-phosphoglycerol (n-C18:1) + ATP + Octadecenoate (n-C18:1) -> AMP + Phosphatidylglycerol (dioctadec-11-enoyl, n-C18:1) + Diphosphate in the cytosol. 2-acyl-glycerophospho-glycerol acyltransferase (n-C18:1), encoded by NQ491_RS09780 [WP_019245747_1].
- 2-Acyl-sn-glycero-3-phosphoethanolamine (n-C12:0) + H2O -> Dodecanoate (n-C12:0) + Sn-Glycero-3-phosphoethanolamine + H+ in the cytosol. Lysophospholipase L2 (2-acylglycerophosphoethanolamine, n-C12:0), no gene assigned.
- Sn-Glycero-3-phosphoethanolamine + H2O -> Ethanolamine + Glycerol 3-phosphate + H+ in the cytosol. Glycerophosphodiester phosphodiesterase (Glycerophosphoethanolamine) (EC 3.1.4.46), encoded by NQ491_RS02770 [WP_019244858_1] or NQ491_RS05385 [WP_019246583_1] or NQ491_RS08390 [WP_019246618_1].
- 2-Acyl-sn-glycero-3-phosphoethanolamine (n-C14:1) + H2O -> Sn-Glycero-3-phosphoethanolamine + H+ + Tetradecenoate (n-C14:1) in the cytosol. Lysophospholipase L2 (2-acylglycerophosphoethanolamine, n-C14:1), no gene assigned.
- 2-Acyl-sn-glycero-3-phosphoethanolamine (n-C16:1) + H2O -> Sn-Glycero-3-phosphoethanolamine + H+ + Hexadecenoate (n-C16:1) in the cytosol. Lysophospholipase L2 (2-acylglycerophosphoethanolamine, n-C16:1), no gene assigned.
- 2-Acyl-sn-glycero-3-phosphoglycerol (n-C12:0) + H2O -> Dodecanoate (n-C12:0) + Glycerophosphoglycerol + H+ in the cytosol. Lysophospholipase L2 (2-acylglycerophosphoglycerol, n-C12:0), no gene assigned.
- Glycerophosphoglycerol + H2O -> Glycerol + Glycerol 3-phosphate + H+ in the cytosol. Glycerophosphodiester phosphodiesterase (Glycerophosphoglycerol) (EC 3.1.4.46), encoded by NQ491_RS02770 [WP_019244858_1] or NQ491_RS05385 [WP_019246583_1] or NQ491_RS08390 [WP_019246618_1].
- 2-Acyl-sn-glycero-3-phosphoglycerol (n-C14:0) + H2O -> Glycerophosphoglycerol + H+ + Tetradecanoate (n-C14:0) in the cytosol. Lysophospholipase L2 (2-acylglycerophosphoglycerol, n-C14:0), no gene assigned.
- 2-Acyl-sn-glycero-3-phosphoglycerol (n-C14:1) + H2O -> Glycerophosphoglycerol + H+ + Tetradecenoate (n-C14:1) in the cytosol. Lysophospholipase L2 (2-acylglycerophosphoglycerol, n-C14:1), no gene assigned.
- 2-Acyl-sn-glycero-3-phosphoglycerol (n-C16:0) + H2O -> Glycerophosphoglycerol + H+ + Hexadecanoate (n-C16:0) in the cytosol. Lysophospholipase L2 (2-acylglycerophosphoglycerol, n-C16:0), no gene assigned.
- 2-Acyl-sn-glycero-3-phosphoglycerol (n-C16:1) + H2O -> Glycerophosphoglycerol + H+ + Hexadecenoate (n-C16:1) in the cytosol. Lysophospholipase L2 (2-acylglycerophosphoglycerol, n-C16:1), no gene assigned.
- 2-Acyl-sn-glycero-3-phosphoglycerol (n-C18:0) + H2O -> Glycerophosphoglycerol + H+ + Octadecanoate (n-C18:0) in the cytosol. Lysophospholipase L2 (2-acylglycerophosphoglycerol, n-C18:0), no gene assigned.
- 2-Acyl-sn-glycero-3-phosphoglycerol (n-C18:1) + H2O -> Glycerophosphoglycerol + H+ + Octadecenoate (n-C18:1) in the cytosol. Lysophospholipase L2 (2-acylglycerophosphoglycerol, n-C18:1), no gene assigned.
- H2O + 1,2-dihexadec-9-enoyl-sn-glycerol 3-phosphate -> 1,2-Diacyl-sn-glycerol (dihexadec-9-enoyl, n-C16:1) + Phosphate in the periplasm. Phosphatidate phosphatase (periplasmic, n-C16:1), no gene assigned.
- H2O + Phosphatidylglycerophosphate (didodecanoyl, n-C12:0) -> Phosphatidylglycerol (didodecanoyl, n-C12:0) + Phosphate in the periplasm. Phosphatidylglycerol phosphate phosphatase (periplasm, n-C14:0) (EC 3.1.3.27), no gene assigned.
- H2O + Phosphatidylglycerol (didodecanoyl, n-C12:0) -> 2-Acyl-sn-glycero-3-phosphoglycerol (n-C12:0) + Dodecanoate (n-C12:0) + H+ in the periplasm. Phospholipase A1 (phosphatidylglycerol, n-C12:0) (periplasm), encoded by NQ491_RS00355 [WP_019245358_1].
- H2O + Phosphatidylglycerophosphate (ditetradecanoyl, n-C14:0) -> Phosphatidylglycerol (ditetradecanoyl, n-C14:0) + Phosphate in the periplasm. Phosphatidylglycerol phosphate phosphatase (periplasm, n-C14:0), no gene assigned.
- H2O + Phosphatidylglycerol (ditetradecanoyl, n-C14:0) -> 2-Acyl-sn-glycero-3-phosphoglycerol (n-C14:0) + H+ + Tetradecanoate (n-C14:0) in the periplasm. Phospholipase A1 (phosphatidylglycerol, n-C14:0) (periplasm), encoded by NQ491_RS00355 [WP_019245358_1].
- H2O + Phosphatidylglycerophosphate (ditetradec-7-enoyl, n-C14:1) -> Phosphatidylglycerol (ditetradec-7-enoyl, n-C14:1) + Phosphate in the periplasm. Phosphatidylglycerol phosphate phosphatase (periplasm, n-C14:1), no gene assigned.
- H2O + Phosphatidylglycerol (ditetradec-7-enoyl, n-C14:1) -> 2-Acyl-sn-glycero-3-phosphoglycerol (n-C14:1) + H+ + Tetradecenoate (n-C14:1) in the periplasm. Phospholipase A1 (phosphatidylglycerol, n-C14:1) (periplasm), encoded by NQ491_RS00355 [WP_019245358_1].
- H2O + Phosphatidylglycerophosphate (dihexadecanoyl, n-C16:0) -> Phosphatidylglycerol (dihexadecanoyl, n-C16:0) + Phosphate in the periplasm. Phosphatidylglycerol phosphate phosphatase (periplasm, n-C16:0) (EC 3.1.3.27), no gene assigned.
- H2O + Phosphatidylglycerol (dihexadecanoyl, n-C16:0) -> 2-Acyl-sn-glycero-3-phosphoglycerol (n-C16:0) + H+ + Hexadecanoate (n-C16:0) in the periplasm. Phospholipase A1 (phosphatidylglycerol, n-C16:0) (periplasm), encoded by NQ491_RS00355 [WP_019245358_1].
- H2O + Phosphatidylglycerophosphate (dihexadec-9-enoyl, n-C16:1) -> Phosphatidylglycerol (dihexadec-9-enoyl, n-C16:1) + Phosphate in the periplasm. Phosphatidylglycerol phosphate phosphatase (periplasm, n-C16:1) (EC 3.1.3.27), no gene assigned.
- H2O + Phosphatidylglycerol (dihexadec-9-enoyl, n-C16:1) -> 2-Acyl-sn-glycero-3-phosphoglycerol (n-C16:1) + H+ + Hexadecenoate (n-C16:1) in the periplasm. Phospholipase A1 (phosphatidylglycerol, n-C16:1) (periplasm), encoded by NQ491_RS00355 [WP_019245358_1].
- H2O + Phosphatidylglycerophosphate (dioctadecanoyl, n-C18:0) -> Phosphatidylglycerol (dioctadecanoyl, n-C18:0) + Phosphate in the periplasm. Phosphatidylglycerol phosphate phosphatase (periplasm, n-C18:0) (EC 3.1.3.27), no gene assigned.
- H2O + Phosphatidylglycerol (dioctadecanoyl, n-C18:0) -> 2-Acyl-sn-glycero-3-phosphoglycerol (n-C18:0) + H+ + Octadecanoate (n-C18:0) in the periplasm. Phospholipase A1 (phosphatidylglycerol, n-C18:0) (periplasm), encoded by NQ491_RS00355 [WP_019245358_1].
- H2O + Phosphatidylglycerophosphate (dioctadec-11-enoyl, n-C18:1) -> Phosphatidylglycerol (dioctadec-11-enoyl, n-C18:1) + Phosphate in the periplasm. Phosphatidylglycerol phosphate phosphatase (periplasm, n-C18:1) (EC 3.1.3.27), no gene assigned.
- H2O + Phosphatidylglycerol (dioctadec-11-enoyl, n-C18:1) -> 2-Acyl-sn-glycero-3-phosphoglycerol (n-C18:1) + H+ + Octadecenoate (n-C18:1) in the periplasm. Phospholipase A1 (phosphatidylglycerol, n-C18:1) (periplasm), encoded by NQ491_RS00355 [WP_019245358_1].
- H2O + 1,2-didodecanoyl-sn-glycerol 3-phosphate -> 2-dodecanoyl-sn-glycerol 3-phosphate + Dodecanoate (n-C12:0) in the periplasm. Phospholipase A1 (phosphatidate, n-C12:0) (periplasm) (EC 3.1.1.32), encoded by NQ491_RS00355 [WP_019245358_1].
- H2O + 1,2-ditetradecanoyl-sn-glycerol 3-phosphate -> 2-tetradecanoyl-sn-glycerol 3-phosphate + Tetradecanoate (n-C14:0) in the periplasm. Phospholipase A1 (phosphatidate, n-C14:0) (periplasm) (EC 3.1.1.32), encoded by NQ491_RS00355 [WP_019245358_1].
- H2O + 1,2-ditetradec-7-enoyl-sn-glycerol 3-phosphate -> 2-tetradec-7-enoyl-sn-glycerol 3-phosphate + Tetradecenoate (n-C14:1) in the periplasm. Phospholipase A1 (phosphatidate, n-C14:1) (periplasm) (EC 3.1.1.32), encoded by NQ491_RS00355 [WP_019245358_1].
- H2O + 1,2-dihexadecanoyl-sn-glycerol 3-phosphate -> 2-hexadecanoyl-sn-glycerol 3-phosphate + Hexadecanoate (n-C16:0) in the periplasm. Phospholipase A1 (phosphatidate, n-C16:0) (periplasm) (EC 3.1.1.32), encoded by NQ491_RS00355 [WP_019245358_1].
- H2O + 1,2-dihexadec-9-enoyl-sn-glycerol 3-phosphate -> 2-hexadec-9-enoyl-sn-glycerol 3-phosphate + Hexadecenoate (n-C16:1) in the periplasm. Phospholipase A1 (phosphatidate, n-C16:1) (periplasm), encoded by NQ491_RS00355 [WP_019245358_1].
- H2O + 1,2-dioctadecanoyl-sn-glycerol 3-phosphate -> 2-octadecanoyl-sn-glycerol 3-phosphate + Octadecanoate (n-C18:0) in the periplasm. Phospholipase A1 (phosphatidate, n-C18:0) (periplasm) (EC 3.1.1.32), encoded by NQ491_RS00355 [WP_019245358_1].
- H2O + 1,2-dioctadec-11-enoyl-sn-glycerol 3-phosphate -> 2-octadec-11-enoyl-sn-glycerol 3-phosphate + Octadecenoate (n-C18:1) in the periplasm. Phospholipase A1 (phosphatidate, n-C18:1) (periplasm), encoded by NQ491_RS00355 [WP_019245358_1].
- H2O + Phosphatidylethanolamine (didodecanoyl, n-C12:0) -> 2-Acyl-sn-glycero-3-phosphoethanolamine (n-C12:0) + Dodecanoate (n-C12:0) + H+ in the periplasm. Phospholipase A1 (phosphatidylethanolamine, n-C12:0) (periplasm), encoded by NQ491_RS00355 [WP_019245358_1].
- H2O + Phosphatidylethanolamine (ditetradecanoyl, n-C14:0) -> 2-Acyl-sn-glycero-3-phosphoethanolamine (n-C14:0) + H+ + Tetradecanoate (n-C14:0) in the periplasm. Phospholipase A1 (phosphatidylethanolamine, n-C14:0) (periplasm), encoded by NQ491_RS00355 [WP_019245358_1].
- H2O + Phosphatidylethanolamine (ditetradec-7-enoyl, n-C14:1) -> 2-Acyl-sn-glycero-3-phosphoethanolamine (n-C14:1) + H+ + Tetradecenoate (n-C14:1) in the periplasm. Phospholipase A1 (phosphatidylethanolamine, n-C14:1) (periplasm), encoded by NQ491_RS00355 [WP_019245358_1].
- H2O + Phosphatidylethanolamine (dihexadecanoyl, n-C16:0) -> 2-Acyl-sn-glycero-3-phosphoethanolamine (n-C16:0) + H+ + Hexadecanoate (n-C16:0) in the periplasm. Phospholipase A1 (phosphatidylethanolamine, n-C16:0) (periplasm) (EC 3.1.1.32), encoded by NQ491_RS00355 [WP_019245358_1].
- H2O + Phosphatidylethanolamine (dihexadec-9enoyl, n-C16:1) -> 2-Acyl-sn-glycero-3-phosphoethanolamine (n-C16:1) + H+ + Hexadecenoate (n-C16:1) in the periplasm. Phospholipase A1 (phosphatidylethanolamine, n-C16:1) (periplasm), encoded by NQ491_RS00355 [WP_019245358_1].
- H2O + Phosphatidylethanolamine (dioctadecanoyl, n-C18:0) -> 2-Acyl-sn-glycero-3-phosphoethanolamine (n-C18:0) + H+ + Octadecanoate (n-C18:0) in the periplasm. Phospholipase A1 (phosphatidylethanolamine, n-C18:0) (periplasm) (EC 3.1.1.32), encoded by NQ491_RS00355 [WP_019245358_1].
- H2O + Phosphatidylethanolamine (dioctadec-11-enoyl, n-C18:1) -> 2-Acyl-sn-glycero-3-phosphoethanolamine (n-C18:1) + H+ + Octadecenoate (n-C18:1) in the periplasm. Phospholipase A1 (phosphatidylethanolamine, n-C18:1) (periplasm), encoded by NQ491_RS00355 [WP_019245358_1].
- H2O + Phosphatidylethanolamine (ditetradecanoyl, n-C14:0) -> 1-Acyl-sn-glycero-3-phosphoethanolamine (n-C14:0) + H+ + Tetradecanoate (n-C14:0) in the periplasm. Phospholipase A2 (phosphatidylethanolamine, n-C14:0) (periplasm), encoded by NQ491_RS00355 [WP_019245358_1].
- 1-Acyl-sn-glycero-3-phosphoethanolamine (n-C14:0) + H2O -> Sn-Glycero-3-phosphoethanolamine + H+ + Tetradecanoate (n-C14:0) in the periplasm. Lysophospholipase L1 (2-acylglycerophosphoethanolamine, n-C14:0) (periplasm), no gene assigned.
- H2O + Phosphatidylethanolamine (dihexadecanoyl, n-C16:0) -> 1-Acyl-sn-glycero-3-phosphoethanolamine (n-C16:0) + H+ + Hexadecanoate (n-C16:0) in the periplasm. Phospholipase A2 (phosphatidylethanolamine, n-C16:0) (periplasm), encoded by NQ491_RS00355 [WP_019245358_1].
- 1-Acyl-sn-glycero-3-phosphoethanolamine (n-C16:0) + H2O -> Sn-Glycero-3-phosphoethanolamine + H+ + Hexadecanoate (n-C16:0) in the periplasm. Lysophospholipase L1 (2-acylglycerophosphoethanolamine, n-C16:0) (periplasm), no gene assigned.
- H2O + Phosphatidylethanolamine (dioctadecanoyl, n-C18:0) -> 1-Acyl-sn-glycero-3-phosphoethanolamine (n-C18:0) + H+ + Octadecanoate (n-C18:0) in the periplasm. Phospholipase A2 (phosphatidylethanolamine, n-C18:0) (periplasm), encoded by NQ491_RS00355 [WP_019245358_1].
- 1-Acyl-sn-glycero-3-phosphoethanolamine (n-C18:0) + H2O -> Sn-Glycero-3-phosphoethanolamine + H+ + Octadecanoate (n-C18:0) in the periplasm. Lysophospholipase L1 (2-acylglycerophosphoethanolamine, n-C18:0) (periplasm), no gene assigned.
- H2O + Phosphatidylethanolamine (dioctadec-11-enoyl, n-C18:1) -> 1-Acyl-sn-glycero-3-phosphoethanolamine (n-C18:1) + H+ + Octadecenoate (n-C18:1) in the periplasm. Phospholipase A2 (phosphatidylethanolamine, n-C18:1) (periplasm), encoded by NQ491_RS00355 [WP_019245358_1].
- 1-Acyl-sn-glycero-3-phosphoethanolamine (n-C18:1) + H2O -> Sn-Glycero-3-phosphoethanolamine + H+ + Octadecenoate (n-C18:1) in the periplasm. Lysophospholipase L1 (2-acylglycerophosphoethanolamine, n-C18:1) (periplasm), no gene assigned.

Subsystem: Glycerophospholipid metabolism